Reactions with no subsystem in Latilactobacillus curvatus (part 1 of 2)
Subsystem of Latilactobacillus_curvatus_ELA204100_testmultiplegenomes (TheMEMOLab/SalmonMicrobialGenomeAtlas_SMGA), a genome-scale metabolic model of Latilactobacillus curvatus. It holds 197 reactions and 172 genes.

- H2O + Adenosine 3',5'-bisphosphate -> Phosphate + AMP in the cytosol. Adenosine 3 5 bisphosphate 3 phosphohydrolase (EC 3.1.3.7), encoded by unknown gene.
- Citrate -> Acetate + Oxaloacetate in the cytosol. citrate oxaloacetate lyase forming acetate from the pro S carboxymethyl group of citrate (EC 4.1.3.6), encoded by Latilactobacillus_curvatus_ELA204100__testmultiplegenomes.RAST.CDS.863 or Latilactobacillus_curvatus_ELA204100__testmultiplegenomes.RAST.CDS.864 or Latilactobacillus_curvatus_ELA204100__testmultiplegenomes.RAST.CDS.862.
- ATP + D-Fructose -> ADP + H+ + D-Fructose 6-phosphate in the cytosol. ATP D fructose 6 phosphotransferase (EC 2.7.1.1, 2.7.1.4), encoded by Latilactobacillus_curvatus_ELA204100__testmultiplegenomes.RAST.CDS.1095 or Latilactobacillus_curvatus_ELA204100__testmultiplegenomes.RAST.CDS.1371.
- D-Glucose 6-phosphate <-> D-Fructose 6-phosphate in the cytosol. D glucose 6 phosphate aldose ketose isomerase (EC 5.3.1.9), encoded by Latilactobacillus_curvatus_ELA204100__testmultiplegenomes.RAST.CDS.407.
- D-Mannose 6-phosphate <-> D-Fructose 6-phosphate in the cytosol. D mannose 6 phosphate aldose ketose isomerase (EC 5.3.1.8), encoded by Latilactobacillus_curvatus_ELA204100__testmultiplegenomes.RAST.CDS.442.
- H2O + 6-Phospho-beta-D-glucosyl-(1,4)-D-glucose -> D-Glucose + D-Glucose 6-phosphate in the cytosol. 6 phospho beta D glucosyl 1 4 D glucose 6 phosphoglucohydrolase (EC 3.2.1.86), encoded by Latilactobacillus_curvatus_ELA204100__testmultiplegenomes.RAST.CDS.1682 or Latilactobacillus_curvatus_ELA204100__testmultiplegenomes.RAST.CDS.1792 or Latilactobacillus_curvatus_ELA204100__testmultiplegenomes.RAST.CDS.1821 or Latilactobacillus_curvatus_ELA204100__testmultiplegenomes.RAST.CDS.69.
- H2O + Arbutin 6-phosphate <-> D-Glucose 6-phosphate + Hydroquinone in the cytosol. Arbutin 6 phosphate glucohydrolase (EC 3.2.1.86), encoded by Latilactobacillus_curvatus_ELA204100__testmultiplegenomes.RAST.CDS.69 or Latilactobacillus_curvatus_ELA204100__testmultiplegenomes.RAST.CDS.1821 or Latilactobacillus_curvatus_ELA204100__testmultiplegenomes.RAST.CDS.1792 or Latilactobacillus_curvatus_ELA204100__testmultiplegenomes.RAST.CDS.1682.
- H2O + Maltotetraose <-> D-Glucose + Maltotriose in the cytosol. Maltodextrin glucosidase maltotetraose, encoded by Latilactobacillus_curvatus_ELA204100__testmultiplegenomes.RAST.CDS.1367.
- H2O + Maltoheptaose <-> D-Glucose + Maltohexaose in the cytosol. Maltodextrin glucosidase maltoheptaose, encoded by Latilactobacillus_curvatus_ELA204100__testmultiplegenomes.RAST.CDS.1367.
- H2O + 3-Phospho-D-glyceroyl phosphate -> Phosphate + H+ + 3-Phospho-D-glycerate in the cytosol. 3 Phospho D glyceroyl phosphate phosphohydrolase (EC 3.6.1.7), encoded by Latilactobacillus_curvatus_ELA204100__testmultiplegenomes.RAST.CDS.214.
- Acetyl-CoA + Maltose -> CoA + Acetyl-maltose in the cytosol. Acetyl CoA maltose O acetyltransferase (EC 2.3.1.79), encoded by Latilactobacillus_curvatus_ELA204100__testmultiplegenomes.RAST.CDS.1576.
- NAD+ + Dihydrolipoamide <-> H+ + NADH + Lipoamide in the cytosol. Dihydrolipoamide NAD plus oxidoreductase (EC 1.8.1.4), encoded by Latilactobacillus_curvatus_ELA204100__testmultiplegenomes.RAST.CDS.756.
- H2O + Isomaltose -> 2 D-Glucose in the cytosol. Isomaltose 6 alpha D glucanohydrolase (EC 3.2.1.10), encoded by Latilactobacillus_curvatus_ELA204100__testmultiplegenomes.RAST.CDS.1367.
- O-Succinylbenzoyl-CoA -> CoA + 1,4-Dihydroxy-2-naphthoate in the cytosol. O Succinylbenzoyl CoA 1 4 dihydroxy 2 naphthoate lyase (EC 4.1.3.36), encoded by unknown gene.
- ATP + H2O + Selenomethionine -> Phosphate + H+ + Diphosphate + Se-Adenosylselenomethionine in the cytosol. ATP L selenomethione S adenosyltransferase (EC 2.5.1.6), encoded by Latilactobacillus_curvatus_ELA204100__testmultiplegenomes.RAST.CDS.1061.
- NADP+ + gdprmn <-> H+ + NADPH + gdpormn in the cytosol. dTDP 6 deoxy L mannose NADP plus 4 oxidoreductase (EC 1.1.1.133), encoded by Latilactobacillus_curvatus_ELA204100__testmultiplegenomes.RAST.CDS.1758 or Latilactobacillus_curvatus_ELA204100__testmultiplegenomes.RAST.CDS.23 or Latilactobacillus_curvatus_ELA204100__testmultiplegenomes.RAST.CDS.99.
- ATP + Ammonium + Undecaprenyl-diphospho-N-acetylmuramoyl-(N-acetylglucosamine)-L-alanyl-D-glutamyl-L-lysyl-D-alanyl-D-alanine -> ADP + Phosphate + H+ + Undecaprenyl-diphospho-N-acetylmuramoyl-(N-acetylglucosamine)-L-alanyl-D-glutaminyl-L-lysyl-D-alanyl-D-alanine in the cytosol. Undecaprenyl diphospho N acetylmuramoyl N acetylglucosamine (EC 6.3.1.2), encoded by Latilactobacillus_curvatus_ELA204100__testmultiplegenomes.RAST.CDS.270.
- ATP + Ammonium + Undecaprenyl-diphospho-N-acetylmuramoyl-(N-acetylglucosamine)-L-ala-D-glu-meso-2,6-diaminopimeloyl-D-ala-D-ala -> ADP + Phosphate + H+ + Undecaprenyl-diphospho-N-acetylmuramoyl-(N-acetylglucosamine)-L-alanyl-D-glutaminyl-meso-2,6-diaminopimeloyl-D-alanyl-D-alanine in the cytosol. Undecaprenyl diphospho N acetylmuramoyl N acetylglucosamine (EC 6.3.1.2), encoded by Latilactobacillus_curvatus_ELA204100__testmultiplegenomes.RAST.CDS.270.
- Isopentenyl diphosphate + All trans Pentaprenyl diphosphate -> H+ + Diphosphate + All trans Hexaprenyl diphosphate in the cytosol. R05613 (EC 2.5.1.-, 2.5.1.33), encoded by Latilactobacillus_curvatus_ELA204100__testmultiplegenomes.RAST.CDS.1839 or (Latilactobacillus_curvatus_ELA204100__testmultiplegenomes.RAST.CDS.1838 or Latilactobacillus_curvatus_ELA204100__testmultiplegenomes.RAST.CDS.1956).
- Isopentenyl diphosphate + All trans Hexaprenyl diphosphate -> H+ + Diphosphate + All-trans-Heptaprenyl diphosphate in the cytosol. R05612 (EC 2.5.1.-, 2.5.1.30), encoded by Latilactobacillus_curvatus_ELA204100__testmultiplegenomes.RAST.CDS.1839 and (Latilactobacillus_curvatus_ELA204100__testmultiplegenomes.RAST.CDS.1838 or Latilactobacillus_curvatus_ELA204100__testmultiplegenomes.RAST.CDS.1956).
- Isopentenyl diphosphate + All-trans-Heptaprenyl diphosphate -> H+ + Diphosphate + All-trans-Octaprenyl diphosphate in the cytosol. R05611 (EC 2.5.1.-), encoded by unknown gene.
- H2O + 5-Hydroxyisourate -> H+ + CO2 + alltn_R in the cytosol. R06063, encoded by unknown gene.
- H2O + 5-Hydroxyisourate -> H+ + CO2 + Allantoin in the cytosol. R06064, encoded by unknown gene.
- H+ + 2-Oxoglutarate + Isochorismate -> Pyruvate + CO2 + 2-Succinyl-6-hydroxy-2,4-cyclohexadiene-1-carboxylate in the cytosol. menaquinone biosynthesis protein related (EC 2.5.1.64, 4.1.1.71, 4.1.3.-), encoded by unknown gene.
- Pyruvate + CTP -> H+ + Phosphoenolpyruvate + CDP in the cytosol. CTP pyruvate 2 O phosphotransferase (EC 2.7.1.40), encoded by Latilactobacillus_curvatus_ELA204100__testmultiplegenomes.RAST.CDS.698.
- Pyruvate + UTP -> H+ + UDP + Phosphoenolpyruvate in the cytosol. UTP pyruvate 2 O phosphotransferase (EC 2.7.1.40), encoded by Latilactobacillus_curvatus_ELA204100__testmultiplegenomes.RAST.CDS.698.
- H+ + CoA + Octadecanoyl-ACP (n-C18:0ACP) <-> ACP + Stearoyl-CoA (n-C18:0CoA) in the cytosol. stearyl ACP acyl carrier protein transferase (EC 2.3.1.3), encoded by Latilactobacillus_curvatus_ELA204100__testmultiplegenomes.RAST.CDS.1868.
- ATP + ACP + Tetradecanoate (n-C14:0) -> H+ + Diphosphate + AMP + Myristoyl-ACP (n-C14:0ACP) in the cytosol. myristate acyl carrier protein ligase (EC 6.2.1.20), encoded by unknown gene.
- ATP + ACP + Tetradecenoate (n-C14:1) -> 2 H+ + Diphosphate + AMP + Cis-tetradec-7-enoyl-[acyl-carrier protein] (n-C14:1) in the cytosol. acyl acyl carrier protein synthetase n C14 1 (EC 6.2.1.20), encoded by Latilactobacillus_curvatus_ELA204100__testmultiplegenomes.RAST.CDS.878.
- 2 H+ + Glycerol 3-phosphate + Cis-tetradec-7-enoyl-[acyl-carrier protein] (n-C14:1) -> ACP + 1-tetradec-7-enoyl-sn-glycerol 3-phosphate in the cytosol. glycerol 3 phosphate acyltransferase C14 1 (EC 2.3.1.15), encoded by Latilactobacillus_curvatus_ELA204100__testmultiplegenomes.RAST.CDS.878.
- H2O + 1-tetradec-7-enoyl-sn-glycerol 3-phosphate -> 2 H+ + Glycerol 3-phosphate + Tetradecenoate (n-C14:1) in the cytosol. Lysophospholipase L1 2 acylglycerophosphotidate n C14 1 periplasm (EC 3.1.1.5), encoded by Latilactobacillus_curvatus_ELA204100__testmultiplegenomes.RAST.CDS.172 or Latilactobacillus_curvatus_ELA204100__testmultiplegenomes.RAST.CDS.171.
- Glycerol 3-phosphate + Dodecanoyl-ACP (n-C12:0ACP) -> ACP + 1-dodecanoyl-sn-glycerol 3-phosphate in the cytosol. glycerol 3 phosphate acyltransferase C12 0 (EC 2.3.1.15), encoded by Latilactobacillus_curvatus_ELA204100__testmultiplegenomes.RAST.CDS.878.
- H2O + 1-dodecanoyl-sn-glycerol 3-phosphate <-> H+ + Glycerol 3-phosphate + Dodecanoate (n-C12:0) in the cytosol. Lysophospholipase L1 2 acylglycerophosphotidate n C12 0 periplasm (EC 3.1.1.5), encoded by Latilactobacillus_curvatus_ELA204100__testmultiplegenomes.RAST.CDS.171 or Latilactobacillus_curvatus_ELA204100__testmultiplegenomes.RAST.CDS.172.
- ATP + ACP + Dodecanoate (n-C12:0) -> H+ + Diphosphate + AMP + Dodecanoyl-ACP (n-C12:0ACP) in the cytosol. laurate acyl carrier protein ligase (EC 6.2.1.20), encoded by Latilactobacillus_curvatus_ELA204100__testmultiplegenomes.RAST.CDS.878.
- NADPH + Malonyl-[acyl-carrier protein] + Dodecanoyl-ACP (n-C12:0ACP) -> CO2 + NADP+ + ACP + (R)-3-Hydroxytetradecanoyl-[acyl-carrier protein] in the cytosol. 3 hydroxy myristoyl ACP synthesis, encoded by unknown gene.
- ATP + ACP + Hexadecenoate (n-C16:1) -> 2 H+ + Diphosphate + AMP + Cis-hexadec-9-enoyl-[acyl-carrier protein] (n-C16:1) in the cytosol. acyl acyl carrier protein synthetase n C16 1 (EC 6.2.1.20), encoded by Latilactobacillus_curvatus_ELA204100__testmultiplegenomes.RAST.CDS.878.
- 40.1102 ATP + 35.5403 H2O + 0.00280616 Thiamine diphosphate + 0.00280616 NAD+ + 0.00280616 Fe2+ + 0.00280616 Iron (Fe3+) + 0.00280616 NADP+ + 0.00280616 CoA + 0.0908319 UTP + 0.00280616 FMN + 0.00280616 FAD + 0.00280616 Pyridoxal 5'-phosphate + 0.127801 L-Methionine + 0.00280616 S-Adenosyl-L-methionine + 0.179456 L-Serine + 0.219088 L-Glutamate + 0.219088 L-Glutamine + 0.00280616 Protoheme + 0.135407 GTP + 0.200831 L-Aspartate + 0.427934 L-Alanine + 0.00280616 UDP-N-acetyl-D-glucosamine + 0.285438 L-Lysine + 0.200831 L-Asparagine + 0.50987 Glycine + 0.00280616 Reduced glutathione + 0.00280616 Riboflavin + 0.0841036 CTP + 0.154519 L-Phenylalanine + 0.120677 L-Tyrosine + 0.0761465 L-Cysteine + 0.00280616 5,6,7,8-Tetrahydrofolate + 0.00280616 10-Formyltetrahydrofolate + 0.211073 L-Threonine + 0.0185214 DATP + 0.00280616 5-Methyltetrahydrofolate + 0.184355 L-Proline + 0.00280616 Adenosylcobalamin + 0.0135225 DGTP + 0.0185214 DTTP + 0.0135225 DCTP + 0.00280616 Siroheme + 0.0250106 Undecaprenyl diphosphate + 0.00280616 Manganese + 0.00280616 Zinc + 0.00280616 Putrescine + 0.00280616 Spermidine + 0.00280616 Potassium + 0.00280616 Biotin + 0.375389 L-Leucine + 0.241799 L-Isoleucine + 0.0792636 L-Histidine + 0.246697 L-Arginine + 0.00280616 ACP + 0.00280616 Calcium + 0.00280616 Copper + 0.00280616 Magnesium + 0.00280616 Sulfate + 0.0472019 L-Tryptophan + 0.352233 L-Valine + 0.00280616 Chloride + 0.00280616 Co2+ + 0.00280616 Ubiquinone-8 + 0.00280616 Menaquinone 8 + 0.00280616 2-Demethylmenaquinone 8 + 0.0250106 Core oligosaccharide lipid A + 0.0311453 Phosphatidylglycerol (dioctadecanoyl, n-C18:0) + 0.0311453 Phosphatidylethanolamine (dioctadecanoyl, n-C18:0) + 0.0250106 PGP + 0.0311453 Cardiolipin (tetraoctadecanoyl, n-C18:0) + proteinsynth + dnarep + rnatrans -> 40 ADP + 39.9972 Phosphate + 40 H+ + Biomass: total + 0.484606 Diphosphate + 0.00280616 5,6-Dimethylbenzimidazole + 0.00280616 Cobinamide + 0.00280616 Apoprotein + 0.0250106 PGPm1 in the cytosol. GramNegativeBiomass auto biomass, no gene assigned.
- Undecaprenyl-diphospho-N-acetylmuramoyl-(N-acetylglucosamine)-L-ala-D-glu-meso-2,6-diaminopimeloyl-D-ala-D-ala + PGPm1 <-> Undecaprenyl diphosphate + PGP in the cytosol. Peptidoglycan subunit synthesis, encoded by Latilactobacillus_curvatus_ELA204100__testmultiplegenomes.RAST.CDS.957 or Latilactobacillus_curvatus_ELA204100__testmultiplegenomes.RAST.CDS.586 or Latilactobacillus_curvatus_ELA204100__testmultiplegenomes.RAST.CDS.1114.
- H2O + 1-Acyl-sn-glycero-3-phosphoethanolamine (n-C12:0) <-> H+ + Sn-Glycero-3-phosphoethanolamine + Dodecanoate (n-C12:0) in the cytosol. Lysophospholipase L1 2 acylglycerophosphoethanolamine n C12 0 periplasm (EC 3.1.1.5), encoded by Latilactobacillus_curvatus_ELA204100__testmultiplegenomes.RAST.CDS.172 or Latilactobacillus_curvatus_ELA204100__testmultiplegenomes.RAST.CDS.171.
- H2O + 1-Acyl-sn-glycero-3-phosphoglycerol (n-C12:0) <-> H+ + Dodecanoate (n-C12:0) + Glycerophosphoglycerol in the cytosol. Lysophospholipase L1 2 acylglycerophosphoglycerol n C12 0 periplasm (EC 3.1.1.5), encoded by Latilactobacillus_curvatus_ELA204100__testmultiplegenomes.RAST.CDS.171 or Latilactobacillus_curvatus_ELA204100__testmultiplegenomes.RAST.CDS.172.
- H2O + 2-dodecanoyl-sn-glycerol 3-phosphate <-> 2 H+ + Glycerol 3-phosphate + Dodecanoate (n-C12:0) in the cytosol. Lysophospholipase L2 2 acylglycerophosphotidate n C12 0 (EC 3.1.1.5), encoded by Latilactobacillus_curvatus_ELA204100__testmultiplegenomes.RAST.CDS.172 or Latilactobacillus_curvatus_ELA204100__testmultiplegenomes.RAST.CDS.171.
- H2O + 2-Acyl-sn-glycero-3-phosphoethanolamine (n-C12:0) <-> H+ + Sn-Glycero-3-phosphoethanolamine + Dodecanoate (n-C12:0) in the cytosol. Lysophospholipase L2 2 acylglycerophosphoethanolamine n C12 0 (EC 3.1.1.5), encoded by Latilactobacillus_curvatus_ELA204100__testmultiplegenomes.RAST.CDS.172 or Latilactobacillus_curvatus_ELA204100__testmultiplegenomes.RAST.CDS.171.
- H2O + 2-Acyl-sn-glycero-3-phosphoglycerol (n-C12:0) <-> H+ + Dodecanoate (n-C12:0) + Glycerophosphoglycerol in the cytosol. Lysophospholipase L2 2 acylglycerophosphoglycerol n C12 0 (EC 3.1.1.5), encoded by Latilactobacillus_curvatus_ELA204100__testmultiplegenomes.RAST.CDS.171 or Latilactobacillus_curvatus_ELA204100__testmultiplegenomes.RAST.CDS.172.
- H2O + Glycerophosphoglycerol -> H+ + Glycerol 3-phosphate + Glycerol in the cytosol. Glycerophosphodiester phosphodiesterase (EC 3.1.4.46), encoded by Latilactobacillus_curvatus_ELA204100__testmultiplegenomes.RAST.CDS.1105 or Latilactobacillus_curvatus_ELA204100__testmultiplegenomes.RAST.CDS.1254 or Latilactobacillus_curvatus_ELA204100__testmultiplegenomes.RAST.CDS.971.
- 2 H+ + Glycerol 3-phosphate + Palmitoyl-ACP (n-C16:0ACP) -> ACP + 1-hexadecanoyl-sn-glycerol 3-phosphate in the cytosol. glycerol 3 phosphate acyltransferase C16 0 (EC 2.3.1.15), encoded by Latilactobacillus_curvatus_ELA204100__testmultiplegenomes.RAST.CDS.878.
- H2O + 1-hexadecanoyl-sn-glycerol 3-phosphate <-> 2 H+ + Glycerol 3-phosphate + Hexadecanoate (n-C16:0) in the cytosol. Lysophospholipase L1 2 acylglycerophosphotidate n C16 0 periplasm (EC 3.1.1.5), encoded by Latilactobacillus_curvatus_ELA204100__testmultiplegenomes.RAST.CDS.172 or Latilactobacillus_curvatus_ELA204100__testmultiplegenomes.RAST.CDS.171.
- Glycerol 3-phosphate + Menaquinone 8 -> Dihydroxyacetone phosphate + Menaquinol 8 in the cytosol. glycerol 3 phosphate dehydrogenase menaquinone 8 (EC 1.1.99.5), encoded by Latilactobacillus_curvatus_ELA204100__testmultiplegenomes.RAST.CDS.926.
- H2O + Glycerophosphoserine <-> H+ + L-Serine + Glycerol 3-phosphate in the cytosol. Glycerophosphodiester phosphodiesterase Glycerophosphoserine (EC 3.1.4.46), encoded by Latilactobacillus_curvatus_ELA204100__testmultiplegenomes.RAST.CDS.1105 or Latilactobacillus_curvatus_ELA204100__testmultiplegenomes.RAST.CDS.971 or Latilactobacillus_curvatus_ELA204100__testmultiplegenomes.RAST.CDS.1254.
- H2O + 1-tetradecanoyl-sn-glycerol 3-phosphate <-> H+ + Glycerol 3-phosphate + Tetradecanoate (n-C14:0) in the cytosol. Lysophospholipase L1 2 acylglycerophosphotidate n C14 0 periplasm (EC 3.1.1.5), encoded by Latilactobacillus_curvatus_ELA204100__testmultiplegenomes.RAST.CDS.171 or Latilactobacillus_curvatus_ELA204100__testmultiplegenomes.RAST.CDS.172.
- H2O + 1-hexadec-9-enoyl-sn-glycerol 3-phosphate <-> 2 H+ + Glycerol 3-phosphate + Hexadecenoate (n-C16:1) in the cytosol. Lysophospholipase L1 2 acylglycerophosphotidate n C16 1 periplasm (EC 3.1.1.5), encoded by Latilactobacillus_curvatus_ELA204100__testmultiplegenomes.RAST.CDS.172 or Latilactobacillus_curvatus_ELA204100__testmultiplegenomes.RAST.CDS.171.
- H2O + 1-octadecanoyl-sn-glycerol 3-phosphate <-> H+ + Glycerol 3-phosphate + Octadecanoate (n-C18:0) in the cytosol. Lysophospholipase L1 2 acylglycerophosphotidate n C18 0 periplasm (EC 3.1.1.5), encoded by Latilactobacillus_curvatus_ELA204100__testmultiplegenomes.RAST.CDS.171 or Latilactobacillus_curvatus_ELA204100__testmultiplegenomes.RAST.CDS.172.
- H2O + 1-octadec-11-enoyl-sn-glycerol 3-phosphate <-> 2 H+ + Glycerol 3-phosphate + Octadecenoate (n-C18:1) in the cytosol. Lysophospholipase L1 2 acylglycerophosphotidate n C18 1 periplasm (EC 3.1.1.5), encoded by Latilactobacillus_curvatus_ELA204100__testmultiplegenomes.RAST.CDS.172 or Latilactobacillus_curvatus_ELA204100__testmultiplegenomes.RAST.CDS.171.
- H2O + 2-tetradecanoyl-sn-glycerol 3-phosphate <-> 2 H+ + Glycerol 3-phosphate + Tetradecanoate (n-C14:0) in the cytosol. Lysophospholipase L2 2 acylglycerophosphotidate n C14 0 (EC 3.1.1.5), encoded by Latilactobacillus_curvatus_ELA204100__testmultiplegenomes.RAST.CDS.171 or Latilactobacillus_curvatus_ELA204100__testmultiplegenomes.RAST.CDS.172.
- H2O + 2-hexadecanoyl-sn-glycerol 3-phosphate <-> 2 H+ + Glycerol 3-phosphate + Hexadecanoate (n-C16:0) in the cytosol. Lysophospholipase L2 2 acylglycerophosphotidate n C16 0 (EC 3.1.1.5), encoded by Latilactobacillus_curvatus_ELA204100__testmultiplegenomes.RAST.CDS.171 or Latilactobacillus_curvatus_ELA204100__testmultiplegenomes.RAST.CDS.172.
- H2O + 2-hexadec-9-enoyl-sn-glycerol 3-phosphate <-> 2 H+ + Glycerol 3-phosphate + Hexadecenoate (n-C16:1) in the cytosol. Lysophospholipase L2 2 acylglycerophosphotidate n C16 1 (EC 3.1.1.5), encoded by Latilactobacillus_curvatus_ELA204100__testmultiplegenomes.RAST.CDS.172 or Latilactobacillus_curvatus_ELA204100__testmultiplegenomes.RAST.CDS.171.
- H2O + 2-octadecanoyl-sn-glycerol 3-phosphate <-> 2 H+ + Glycerol 3-phosphate + Octadecanoate (n-C18:0) in the cytosol. Lysophospholipase L2 2 acylglycerophosphotidate n C18 0 (EC 3.1.1.5), encoded by Latilactobacillus_curvatus_ELA204100__testmultiplegenomes.RAST.CDS.172 or Latilactobacillus_curvatus_ELA204100__testmultiplegenomes.RAST.CDS.171.
- H2O + 2-octadec-11-enoyl-sn-glycerol 3-phosphate <-> 2 H+ + Glycerol 3-phosphate + Octadecenoate (n-C18:1) in the cytosol. Lysophospholipase L2 2 acylglycerophosphotidate n C18 1 (EC 3.1.1.5), encoded by Latilactobacillus_curvatus_ELA204100__testmultiplegenomes.RAST.CDS.172 or Latilactobacillus_curvatus_ELA204100__testmultiplegenomes.RAST.CDS.171.
- Glycerol 3-phosphate + CDP-1,2-didodecanoylglycerol <-> CMP + Phosphatidylglycerophosphate (didodecanoyl, n-C12:0) in the cytosol. Phosphatidylglycerol synthase n C12 0 (EC 2.7.8.5), encoded by Latilactobacillus_curvatus_ELA204100__testmultiplegenomes.RAST.CDS.1045.
- Glycerol 3-phosphate + CDP-1,2-ditetradecanoylglycerol <-> CMP + Phosphatidylglycerophosphate (ditetradecanoyl, n-C14:0) in the cytosol. Phosphatidylglycerol synthase n C14 0 (EC 2.7.8.5), encoded by Latilactobacillus_curvatus_ELA204100__testmultiplegenomes.RAST.CDS.1045.
- Glycerol 3-phosphate + CDP-1,2-ditetradec-7-enoylglycerol <-> CMP + Phosphatidylglycerophosphate (ditetradec-7-enoyl, n-C14:1) in the cytosol. Phosphatidylglycerol synthase n C14 1 (EC 2.7.8.5), encoded by Latilactobacillus_curvatus_ELA204100__testmultiplegenomes.RAST.CDS.1045.
- Glycerol 3-phosphate + CDP-1,2-dihexadecanoylglycerol <-> CMP + Phosphatidylglycerophosphate (dihexadecanoyl, n-C16:0) in the cytosol. Phosphatidylglycerol synthase n C16 0 (EC 2.7.8.5), encoded by Latilactobacillus_curvatus_ELA204100__testmultiplegenomes.RAST.CDS.1045.
- Glycerol 3-phosphate + CDP-1,2-dihexadec-9-enoylglycerol <-> CMP + Phosphatidylglycerophosphate (dihexadec-9-enoyl, n-C16:1) in the cytosol. Phosphatidylglycerol synthase n C16 1 (EC 2.7.8.5), encoded by Latilactobacillus_curvatus_ELA204100__testmultiplegenomes.RAST.CDS.1045.
- Glycerol 3-phosphate + CDP-1,2-dioctadecanoylglycerol <-> CMP + Phosphatidylglycerophosphate (dioctadecanoyl, n-C18:0) in the cytosol. Phosphatidylglycerol synthase n C18 0 (EC 2.7.8.5), encoded by Latilactobacillus_curvatus_ELA204100__testmultiplegenomes.RAST.CDS.1045.
- H2O + Phosphatidylglycerophosphate (dioctadecanoyl, n-C18:0) -> Phosphate + H+ + Phosphatidylglycerol (dioctadecanoyl, n-C18:0) in the cytosol. phosphatidylglycerol phosphate phosphatase periplasm n C18 0 (EC 3.1.3.27), encoded by unknown gene.
- 2 Phosphatidylglycerol (dioctadecanoyl, n-C18:0) -> Glycerol + Cardiolipin (tetraoctadecanoyl, n-C18:0) in the cytosol. stearoyl cardiolipin synthase, encoded by unknown gene.
- Glycerol 3-phosphate + CDP-1,2-dioctadec-11-enoylglycerol <-> CMP + Phosphatidylglycerophosphate (dioctadec-11-enoyl, n-C18:1) in the cytosol. Phosphatidylglycerol synthase n C18 1 (EC 2.7.8.5), encoded by Latilactobacillus_curvatus_ELA204100__testmultiplegenomes.RAST.CDS.1045.
- Glycerol 3-phosphate + cdpdihpdecg <-> CMP + pgpi17 in the cytosol. isoheptadecanoyl CDPdiacylglycerol sn glycerol 3 phosphate 3 phosphatidyltransferase (EC 2.7.8.5), encoded by Latilactobacillus_curvatus_ELA204100__testmultiplegenomes.RAST.CDS.1045.
- Glycerol 3-phosphate + cdpdaihpdecg <-> CMP + pgpai17 in the cytosol. anteisoheptadecanoyl CDPdiacylglycerol sn glycerol 3 phosphate 3 phosphatidyltransferase (EC 2.7.8.5), encoded by Latilactobacillus_curvatus_ELA204100__testmultiplegenomes.RAST.CDS.1045.
- Glycerol 3-phosphate + cdpditdecg <-> CMP + pgpi14 in the cytosol. isotetradecanoyl CDPdiacylglycerol sn glycerol 3 phosphate 3 phosphatidyltransferase (EC 2.7.8.5), encoded by Latilactobacillus_curvatus_ELA204100__testmultiplegenomes.RAST.CDS.1045.
- Glycerol 3-phosphate + cdpdipdecg <-> CMP + pgpi15 in the cytosol. isopentadecanoyl CDPdiacylglycerol sn glycerol 3 phosphate 3 phosphatidyltransferase (EC 2.7.8.5), encoded by Latilactobacillus_curvatus_ELA204100__testmultiplegenomes.RAST.CDS.1045.
- Glycerol 3-phosphate + cdpdaipdecg <-> CMP + pgpai15 in the cytosol. anteisopentadecanoyl CDPdiacylglycerol sn glycerol 3 phosphate 3 phosphatidyltransferase (EC 2.7.8.5), encoded by Latilactobacillus_curvatus_ELA204100__testmultiplegenomes.RAST.CDS.1045.
- Glycerol 3-phosphate + cdpdihdecg <-> CMP + pgpi16 in the cytosol. isohexadecanoyl CDPdiacylglycerol sn glycerol 3 phosphate 3 phosphatidyltransferase (EC 2.7.8.5), encoded by Latilactobacillus_curvatus_ELA204100__testmultiplegenomes.RAST.CDS.1045.
- H2O + 1-Acyl-sn-glycero-3-phosphoglycerol (n-C18:1) <-> H+ + Glycerophosphoglycerol + Octadecenoate (n-C18:1) in the cytosol. Lysophospholipase L1 2 acylglycerophosphoglycerol n C18 1 periplasm (EC 3.1.1.5), encoded by Latilactobacillus_curvatus_ELA204100__testmultiplegenomes.RAST.CDS.172 or Latilactobacillus_curvatus_ELA204100__testmultiplegenomes.RAST.CDS.171.
- H2O + 1-Acyl-sn-glycero-3-phosphoglycerol (n-C14:0) <-> H+ + Tetradecanoate (n-C14:0) + Glycerophosphoglycerol in the cytosol. Lysophospholipase L1 2 acylglycerophosphoglycerol n C14 0 periplasm (EC 3.1.1.5), encoded by Latilactobacillus_curvatus_ELA204100__testmultiplegenomes.RAST.CDS.171 or Latilactobacillus_curvatus_ELA204100__testmultiplegenomes.RAST.CDS.172.
- H2O + 1-Acyl-sn-glycero-3-phosphoglycerol (n-C14:1) <-> H+ + Tetradecenoate (n-C14:1) + Glycerophosphoglycerol in the cytosol. Lysophospholipase L1 2 acylglycerophosphoglycerol n C14 1 periplasm (EC 3.1.1.5), encoded by Latilactobacillus_curvatus_ELA204100__testmultiplegenomes.RAST.CDS.171 or Latilactobacillus_curvatus_ELA204100__testmultiplegenomes.RAST.CDS.172.
- H2O + 1-Acyl-sn-glycero-3-phosphoglycerol (n-C16:0) <-> H+ + Hexadecanoate (n-C16:0) + Glycerophosphoglycerol in the cytosol. Lysophospholipase L1 2 acylglycerophosphoglycerol n C16 0 periplasm (EC 3.1.1.5), encoded by Latilactobacillus_curvatus_ELA204100__testmultiplegenomes.RAST.CDS.172 or Latilactobacillus_curvatus_ELA204100__testmultiplegenomes.RAST.CDS.171.
- H2O + 1-Acyl-sn-glycero-3-phosphoglycerol (n-C16:1) <-> H+ + Hexadecenoate (n-C16:1) + Glycerophosphoglycerol in the cytosol. Lysophospholipase L1 2 acylglycerophosphoglycerol n C16 1 periplasm (EC 3.1.1.5), encoded by Latilactobacillus_curvatus_ELA204100__testmultiplegenomes.RAST.CDS.171 or Latilactobacillus_curvatus_ELA204100__testmultiplegenomes.RAST.CDS.172.
- H2O + 1-Acyl-sn-glycero-3-phosphoglycerol (n-C18:0) <-> H+ + Glycerophosphoglycerol + Octadecanoate (n-C18:0) in the cytosol. Lysophospholipase L1 2 acylglycerophosphoglycerol n C18 0 periplasm (EC 3.1.1.5), encoded by Latilactobacillus_curvatus_ELA204100__testmultiplegenomes.RAST.CDS.172 or Latilactobacillus_curvatus_ELA204100__testmultiplegenomes.RAST.CDS.171.
- H2O + 2-Acyl-sn-glycero-3-phosphoglycerol (n-C14:0) <-> H+ + Tetradecanoate (n-C14:0) + Glycerophosphoglycerol in the cytosol. Lysophospholipase L2 2 acylglycerophosphoglycerol n C14 0 (EC 3.1.1.5), encoded by Latilactobacillus_curvatus_ELA204100__testmultiplegenomes.RAST.CDS.172 or Latilactobacillus_curvatus_ELA204100__testmultiplegenomes.RAST.CDS.171.
- H2O + 2-Acyl-sn-glycero-3-phosphoglycerol (n-C16:0) <-> H+ + Hexadecanoate (n-C16:0) + Glycerophosphoglycerol in the cytosol. Lysophospholipase L2 2 acylglycerophosphoglycerol n C16 0 (EC 3.1.1.5), encoded by Latilactobacillus_curvatus_ELA204100__testmultiplegenomes.RAST.CDS.172 or Latilactobacillus_curvatus_ELA204100__testmultiplegenomes.RAST.CDS.171.
- H2O + 2-Acyl-sn-glycero-3-phosphoglycerol (n-C16:1) <-> H+ + Hexadecenoate (n-C16:1) + Glycerophosphoglycerol in the cytosol. Lysophospholipase L2 2 acylglycerophosphoglycerol n C16 1 (EC 3.1.1.5), encoded by Latilactobacillus_curvatus_ELA204100__testmultiplegenomes.RAST.CDS.172 or Latilactobacillus_curvatus_ELA204100__testmultiplegenomes.RAST.CDS.171.
- H2O + 2-Acyl-sn-glycero-3-phosphoglycerol (n-C18:0) <-> H+ + Glycerophosphoglycerol + Octadecanoate (n-C18:0) in the cytosol. Lysophospholipase L2 2 acylglycerophosphoglycerol n C18 0 (EC 3.1.1.5), encoded by Latilactobacillus_curvatus_ELA204100__testmultiplegenomes.RAST.CDS.171 or Latilactobacillus_curvatus_ELA204100__testmultiplegenomes.RAST.CDS.172.
- H2O + 2-Acyl-sn-glycero-3-phosphoglycerol (n-C18:1) <-> H+ + Glycerophosphoglycerol + Octadecenoate (n-C18:1) in the cytosol. Lysophospholipase L2 2 acylglycerophosphoglycerol n C18 1 (EC 3.1.1.5), encoded by Latilactobacillus_curvatus_ELA204100__testmultiplegenomes.RAST.CDS.172 or Latilactobacillus_curvatus_ELA204100__testmultiplegenomes.RAST.CDS.171.
- H2O + 2-Acyl-sn-glycero-3-phosphoethanolamine (n-C18:1) <-> H+ + Sn-Glycero-3-phosphoethanolamine + Octadecenoate (n-C18:1) in the cytosol. Lysophospholipase L2 2 acylglycerophosphoethanolamine n C18 1 (EC 3.1.1.5), encoded by Latilactobacillus_curvatus_ELA204100__testmultiplegenomes.RAST.CDS.172 or Latilactobacillus_curvatus_ELA204100__testmultiplegenomes.RAST.CDS.171.
- H2O + 1-Acyl-sn-glycero-3-phosphoethanolamine (n-C14:0) <-> H+ + Sn-Glycero-3-phosphoethanolamine + Tetradecanoate (n-C14:0) in the cytosol. Lysophospholipase L1 2 acylglycerophosphoethanolamine n C14 0 periplasm (EC 3.1.1.5), encoded by Latilactobacillus_curvatus_ELA204100__testmultiplegenomes.RAST.CDS.172 or Latilactobacillus_curvatus_ELA204100__testmultiplegenomes.RAST.CDS.171.
- H2O + 1-Acyl-sn-glycero-3-phosphoethanolamine (n-C14:1) <-> H+ + Sn-Glycero-3-phosphoethanolamine + Tetradecenoate (n-C14:1) in the cytosol. Lysophospholipase L1 2 acylglycerophosphoethanolamine n C14 1 periplasm (EC 3.1.1.5), encoded by Latilactobacillus_curvatus_ELA204100__testmultiplegenomes.RAST.CDS.171 or Latilactobacillus_curvatus_ELA204100__testmultiplegenomes.RAST.CDS.172.
- H2O + 1-Acyl-sn-glycero-3-phosphoethanolamine (n-C16:0) <-> H+ + Sn-Glycero-3-phosphoethanolamine + Hexadecanoate (n-C16:0) in the cytosol. Lysophospholipase L1 2 acylglycerophosphoethanolamine n C16 0 periplasm (EC 3.1.1.5), encoded by Latilactobacillus_curvatus_ELA204100__testmultiplegenomes.RAST.CDS.171 or Latilactobacillus_curvatus_ELA204100__testmultiplegenomes.RAST.CDS.172.
- H2O + 1-Acyl-sn-glycero-3-phosphoethanolamine (n-C16:1) <-> H+ + Sn-Glycero-3-phosphoethanolamine + Hexadecenoate (n-C16:1) in the cytosol. Lysophospholipase L1 2 acylglycerophosphoethanolamine n C16 1 periplasm (EC 3.1.1.5), encoded by Latilactobacillus_curvatus_ELA204100__testmultiplegenomes.RAST.CDS.171 or Latilactobacillus_curvatus_ELA204100__testmultiplegenomes.RAST.CDS.172.
- H2O + 2-Acyl-sn-glycero-3-phosphoethanolamine (n-C14:0) <-> H+ + Sn-Glycero-3-phosphoethanolamine + Tetradecanoate (n-C14:0) in the cytosol. Lysophospholipase L2 2 acylglycerophosphoethanolamine n C14 0 (EC 3.1.1.5), encoded by Latilactobacillus_curvatus_ELA204100__testmultiplegenomes.RAST.CDS.172 or Latilactobacillus_curvatus_ELA204100__testmultiplegenomes.RAST.CDS.171.
- H2O + 2-Acyl-sn-glycero-3-phosphoethanolamine (n-C16:0) <-> H+ + Sn-Glycero-3-phosphoethanolamine + Hexadecanoate (n-C16:0) in the cytosol. Lysophospholipase L2 2 acylglycerophosphoethanolamine n C16 0 (EC 3.1.1.5), encoded by Latilactobacillus_curvatus_ELA204100__testmultiplegenomes.RAST.CDS.171 or Latilactobacillus_curvatus_ELA204100__testmultiplegenomes.RAST.CDS.172.
- H2O + 2-Acyl-sn-glycero-3-phosphoethanolamine (n-C16:1) <-> H+ + Sn-Glycero-3-phosphoethanolamine + Hexadecenoate (n-C16:1) in the cytosol. Lysophospholipase L2 2 acylglycerophosphoethanolamine n C16 1 (EC 3.1.1.5), encoded by Latilactobacillus_curvatus_ELA204100__testmultiplegenomes.RAST.CDS.172 or Latilactobacillus_curvatus_ELA204100__testmultiplegenomes.RAST.CDS.171.
- H2O + 2-Acyl-sn-glycero-3-phosphoethanolamine (n-C18:0) <-> H+ + Sn-Glycero-3-phosphoethanolamine + Octadecanoate (n-C18:0) in the cytosol. Lysophospholipase L2 2 acylglycerophosphoethanolamine n C18 0 (EC 3.1.1.5), encoded by Latilactobacillus_curvatus_ELA204100__testmultiplegenomes.RAST.CDS.171 or Latilactobacillus_curvatus_ELA204100__testmultiplegenomes.RAST.CDS.172.
- L-Serine + CDP-1,2-dioctadecanoylglycerol -> 2 H+ + CMP + Phosphatidylserine (dioctadecanoyl, n-C18:0) in the cytosol. Phosphatidylserine syntase n C18 0 (EC 2.7.8.8), encoded by unknown gene.
- 2 H+ + Phosphatidylserine (dioctadecanoyl, n-C18:0) -> CO2 + Phosphatidylethanolamine (dioctadecanoyl, n-C18:0) in the cytosol. Phosphatidylserine decarboxylase n C18 0 (EC 4.1.1.65), encoded by unknown gene.
- 2 H+ + 2 Reduced ferredoxin <-> 2 Oxidized ferredoxin + Hydrogen in the cytosol. hydrogen ferredoxin oxidoreductase (EC 1.12.7.2, 1.12.99.-), encoded by (Latilactobacillus_curvatus_ELA204100__testmultiplegenomes.RAST.CDS.923 or Latilactobacillus_curvatus_ELA204100__testmultiplegenomes.RAST.CDS.40) or Latilactobacillus_curvatus_ELA204100__testmultiplegenomes.RAST.CDS.623 or Latilactobacillus_curvatus_ELA204100__testmultiplegenomes.RAST.CDS.622.
- H2O + Oxidized thioredoxin + peptmet_L <-> Reduced thioredoxin + peptmetox_L in the cytosol. peptide methionine thioredoxin disulfide S oxidoreductase (EC 1.8.4.12), encoded by Latilactobacillus_curvatus_ELA204100__testmultiplegenomes.RAST.CDS.526.
- H2O + L-Methionine + Oxidized thioredoxin <-> Reduced thioredoxin + L-methionine-R-sulfoxide in the cytosol. L methionine thioredoxin disulfide S oxidoreductase L methionine R S oxide forming (EC 1.8.4.14), encoded by Latilactobacillus_curvatus_ELA204100__testmultiplegenomes.RAST.CDS.489.
- H2O + N-Acetyl-D-glucosamine(anhydrous)N-Acetylmuramyl-tripeptide <-> L-alanine-D-glutamate-meso-2,6-diaminoheptanedioate + N-Acetyl-D-glucosamine(anhydrous)N-Acetylmuramic acid in the cytosol. N Acetyl D glucosamineanhydrousN Acetylmuramyl tripeptide amidase periplasm, encoded by Latilactobacillus_curvatus_ELA204100__testmultiplegenomes.RAST.CDS.523 or Latilactobacillus_curvatus_ELA204100__testmultiplegenomes.RAST.CDS.8.